# De Novo Triacylglycerol Biosynthesis TG(18:1(9Z)/18:0/20:5(5Z,8Z,11Z,14Z,17Z)) (SMP0022194, PW023069)

Organism: Homo sapiens
Category: Metabolite Pathway / Metabolic

## Description
A triglyceride (TG, triacylglycerol, TAG, or triacylglyceride) is an ester derived from glycerol and three fatty acids. Triglycerides are the main constituents of body fat in humans and other animals, as well as vegetable fat. They are also present in the blood to enable the bidirectional transference of adipose fat and blood glucose from the liver, and are a major component of human skin oils. (Wikipedia) De novo biosynthesis of triglycerides is also known as the phosphatidic acid pathway, and it is mainly associated with the liver and adipose tissue. All membrane-localized enzymes are coloured dark green in the image. First, dihydroxyacetone phosphate (or glycerone phosphate) from glycolysis is used by the cytosolic enzyme glycerol-3-phosphate dehydrogenase [NAD(+)] to synthesize sn-glycerol 3-phosphate. Second, the mitochondrial outer membrane enzyme glycerol-3-phosphate acyltransferase esterifies an acyl-group to the sn-1 position of sn-glycerol 3-phosphate to form 1-acyl-sn-glycerol 3-phosphate (lysophosphatidic acid or LPA). The next three steps are localized to the endoplasmic reticulum membrane. The enzyme 1-acyl-sn-glycerol-3-phosphate acyltransferase converts LPA into phosphatidic acid (1,2-diacyl-sn-glycerol 3-phosphate) by esterifying an acyl-group to the sn-2 position of the glycerol backbone. Next, magnesium-dependent phosphatidate phosphatase catalyzes the conversion of phosphatidic acid into diacylglycerol. Last, the enzyme diacylglycerol O-acyltransferase synthesizes triacylglycerol from diacylglycerol and a fatty acyl-CoA.

## Reactions
1. NADH + Dihydroxyacetone phosphate + Hydrogen Ion => NAD + Glycerol 3-phosphate; catalyst: Glycerol-3-phosphate dehydrogenase [NAD(+)], cytoplasmic (GPD1)
2. Oleoyl-CoA + Glycerol 3-phosphate => Coenzyme A + LPA(18:1(9Z)/0:0); catalyst: Glycerol-3-phosphate acyltransferase 1, mitochondrial (GPAM)
3. LPA(18:1(9Z)/0:0) + Stearoyl-CoA => Coenzyme A + PA(18:1(9Z)/18:0); catalyst: 1-acyl-sn-glycerol-3-phosphate acyltransferase alpha (AGPAT1)
4. Water + PA(18:1(9Z)/18:0) => DG(18:1(9Z)/18:0/0:0) + Phosphate; catalyst: Phosphatidate phosphatase LPIN1 (LPIN1)
5. DG(18:1(9Z)/18:0/0:0) + Eicosapentaenoyl-CoA => Coenzyme A + TG(18:1(9Z)/18:0/20:5(5Z,8Z,11Z,14Z,17Z)); catalyst: Diacylglycerol O-acyltransferase 1 (DGAT1)

## Linked pathways
Glycolysis via Dihydroxyacetone phosphate

## Proteins
1-acyl-sn-glycerol-3-phosphate acyltransferase alpha (AGPAT1, Q99943); Diacylglycerol O-acyltransferase 1 (DGAT1, O75907); Glycerol-3-phosphate acyltransferase 1, mitochondrial (GPAM, Q9HCL2); Glycerol-3-phosphate dehydrogenase [NAD(+)], cytoplasmic (GPD1, P21695); Phosphatidate phosphatase LPIN1 (LPIN1, Q14693)

## Metabolites
Coenzyme A; DG(18:1(9Z)/18:0/0:0); Dihydroxyacetone phosphate; Eicosapentaenoyl-CoA; Glycerol 3-phosphate; Hydrogen Ion; LPA(18:1(9Z)/0:0); NAD; NADH; Oleoyl-CoA; PA(18:1(9Z)/18:0); Phosphate; Stearoyl-CoA; TG(18:1(9Z)/18:0/20:5(5Z,8Z,11Z,14Z,17Z)); Water

## References
PMID 18238778, PMID 21873652, PMID 16214399, PMID 8944226, PMID 24549054, PMID 7772607, PMID 14702039, PMID 17974005